One subsystem of C_comes_ATCC27758 (cumbof/muODE), a genome-scale metabolic model of an organism or community that the file does not name: 7 reactions and 5 genes.

reaction | equation | compartment | EC | gene rule | PMID
glycolaldehyde:NAD+ oxidoreductase | H2O + NAD + Glycolaldehyde <-> 2 H+ + NADH + Glycolate | cytosol | 1.2.1.21 | - | -
D-arabinose aldose-ketose-isomerase | D-Arabinose <-> D-Ribulose | cytosol | 5.3.1.3 | NZ_DS499541_1_45 | -
L-fucose aldose-ketose-isomerase | L-Fucose <-> L-Fuculose | cytosol | 5.3.1.25 | NZ_DS499541_1_45 | -
ATP:L-fuculose 1-phosphotransferase | ATP + L-Fuculose -> H+ + ADP + L-Fuculose1-phosphate | cytosol | 2.7.1.51 | NZ_DS499516_1_202 or NZ_DS499541_1_46 or NZ_DS499551_1_140 | -
L-Fuculose-1-phosphate lactaldehyde-lyase | L-Fuculose1-phosphate <-> Glycerone-phosphate + L-Lactaldehyde | cytosol | 4.1.2.17 | NZ_DS499541_1_48 | -
(S)-lactaldehyde:NAD+ oxidoreductase | H2O + NAD + L-Lactaldehyde -> 2 H+ + NADH + L-Lactate | cytosol | 1.2.1.21 | - | -
D-arabinose aldose-ketose-isomerase | D-Arabinose <-> alpha-D-Ribulose | cytosol | 5.3.1.3 | NZ_DS499541_1_45 | -

Genes: NZ_DS499541_1_45, NZ_DS499541_1_48, NZ_DS499516_1_202, NZ_DS499541_1_46, NZ_DS499551_1_140

Subsystem: D-arabinose degradation I